Nucleotide salvage pathway in Clostridium perfringens CPE str F4969
Subsystem of AGORA2 Clostridium perfringens CPE str F4969, a genome-scale metabolic model of Clostridium perfringens CPE str F4969, version 2.01. It holds 4 reactions and 7 genes.

reaction | equation | compartment | EC | gene rule | PMID
ADPT: Adenine Phosphoribosyltransferase | Adenine + 5-Phospho-alpha-D-ribose 1-diphosphate => AMP + Diphosphate | cytosol | 2.4.2.7, 2.4.2.8 | AC5_RS09455 or I6G60_RS05650 [WP_003451591.1] | -
GUAPRT: Guanine Phosphoribosyltransferase | Guanine + 5-Phospho-alpha-D-ribose 1-diphosphate => GMP + Diphosphate | cytosol | 2.4.2.22, 2.4.2.7, 2.4.2.8 | AC5_RS09345 or AC5_RS14415 | -
HXPRT: Hypoxanthine Phosphoribosyltransferase (Hypoxanthine) | Hypoxanthine + 5-Phospho-alpha-D-ribose 1-diphosphate => IMP + Diphosphate | cytosol | 2.4.2.8 | AC5_RS14415 or AC5_RS09345 | -
UPPRT: uracil phosphoribosyltransferase | 5-Phospho-alpha-D-ribose 1-diphosphate + uracil => Diphosphate + UMP | cytosol | 2.4.2.9 | AC5_RS10870 and (upp [WP_003452430.1] or AC5_RS10870 or AC5_RS07210) | -

Genes: AC5_RS09455, I6G60_RS05650, AC5_RS09345, AC5_RS14415, AC5_RS10870, upp, AC5_RS07210